One subsystem of . (ModelSEED/MicrobiomeNotebooks), a genome-scale metabolic model of Anaerostipes caccae L1-92: 11 reactions and 12 genes.
The model file names no subsystems; reactions are grouped by the subsystem or pathway that their identifiers have in BiGG, VMH, KEGG or MetaCyc, so a group may be only a fragment of its pathway.

1. 5-Amino-2-oxopentanoate:2-oxoglutarate aminotransferase, EC 2.6.1.9
   2-Oxoglutarate + L-histidinol-phosphate <-> L-Glutamate + imidazole acetol-phosphate  (cytosol)
   Genes: KCEMEB_12970

2. 1-(5-phospho-D-ribosyl)-ATP:diphosphate phospho-alpha-D-ribosyl-transferase, EC 2.4.2.17
   ATP + PRPP -> PPi + H+ + Phosphoribosyl-ATP  (cytosol)
   Genes: KCEMEB_08020 or KCEMEB_08015 or KCEMEB_08020

3. Phosphoribosyl-ATP pyrophosphohydrolase, EC 3.6.1.31
   H2O + Phosphoribosyl-ATP -> PPi + 2 H+ + Phosphoribosyl-AMP  (cytosol)
   Genes: KCEMEB_08035

4. 1-(5-phospho-D-ribosyl)-AMP 1,6-hydrolase, EC 3.5.4.19
   H2O + Phosphoribosyl-AMP <-> phosphoribosylformiminoaicar-phosphate  (cytosol)
   Genes: KCEMEB_08035

5. N-(5'-Phospho-D-ribosylformimino)-5-amino-1- (5''-phospho-D-ribosyl)-4-imidazolecarboxamide ketol-isomerase, EC 5.3.1.16
   H+ + phosphoribosylformiminoaicar-phosphate <-> phosphoribulosylformimino-AICAR-phosphate  (cytosol)
   Genes: KCEMEB_16125

6. Imidazole-glycerol-3-phosphate synthase, EC 2.4.2.-, 4.1.3.-, 4.3.2.10
   L-Glutamine + phosphoribulosylformimino-AICAR-phosphate -> L-Glutamate + 2 H+ + D-erythro-imidazol-glycerol-phosphate + AICAR  (cytosol)
   Genes: KCEMEB_11340 and KCEMEB_11340 and KCEMEB_11345

7. D-erythro-1-(Imidazol-4-yl)glycerol 3-phosphate hydro-lyase, EC 4.2.1.19
   D-erythro-imidazol-glycerol-phosphate -> H2O + imidazole acetol-phosphate  (cytosol)
   Genes: KCEMEB_08030

8. L-Histidinol-phosphate phosphohydrolase, EC 3.1.3.15
   H2O + L-histidinol-phosphate -> Phosphate + L-Histidinol  (cytosol)
   Genes: KCEMEB_06875

9. L-Histidinol:NAD+ oxidoreductase, EC 1.1.1.23
   NAD + L-Histidinol <-> NADH + H+ + L-Histidinal  (cytosol)
   Genes: KCEMEB_08025

10. L-Histidinal:NAD+ oxidoreductase, EC 1.1.1.23
   H2O + NAD + L-Histidinal -> NADH + 2 H+ + L-Histidine  (cytosol)
   Genes: KCEMEB_08025

11. Imidazole acetaldehyde:NAD+ oxidoreductase, EC 1.2.1.3
   H2O + NAD + Imidazole acetaldehyde -> NADH + 2 H+ + 4-Imidazoleacetate  (cytosol)
   Genes: KCEMEB_08895 or KCEMEB_09260

Subsystem: Histidine metabolism